De Novo Triacylglycerol Biosynthesis TG(15:0/20:0/22:5(7Z,10Z,13Z,16Z,19Z)) (SMP0088994, PW090013)

Organism: Rattus norvegicus
Category: Metabolic

Summary
A triglyceride (TG, triacylglycerol, TAG, or triacylglyceride) is an ester derived from glycerol and three fatty acids. Triglycerides are the main constituents of body fat in humans and other animals, as well as vegetable fat. They are also present in the blood to enable the bidirectional transference of adipose fat and blood glucose from the liver, and are a major component of human skin oils (Wikipedia). De novo biosynthesis of triglycerides is also known as the phosphatidic acid pathway, and it is mainly associated with the liver and adipose tissue. All membrane-localized enzymes are coloured dark green in the image. First, dihydroxyacetone phosphate (or glycerone phosphate) from glycolysis is used by the cytosolic enzyme glycerol-3-phosphate dehydrogenase [NAD(+)] to synthesize sn-glycerol 3-phosphate. Second, the mitochondrial outer membrane enzyme glycerol-3-phosphate acyltransferase esterifies an acyl-group to the sn-1 position of sn-glycerol 3-phosphate to form 1-acyl-sn-glycerol 3-phosphate (lysophosphatidic acid or LPA). The next three steps are localized to the endoplasmic reticulum membrane. The enzyme 1-acyl-sn-glycerol-3-phosphate acyltransferase converts LPA into phosphatidic acid (1,2-diacyl-sn-glycerol 3-phosphate) by esterifying an acyl-group to the sn-2 position of the glycerol backbone. Next, magnesium-dependent phosphatidate phosphatase catalyzes the conversion of phosphatidic acid into diacylglycerol. Last, the enzyme diacylglycerol O-acyltransferase synthesizes triacylglycerol from diacylglycerol and a fatty acyl-CoA.

Reactions and transport
1. NADH + Dihydroxyacetone phosphate + Hydrogen Ion => NAD + Glycerol 3-phosphate; catalyst: Glycerol-3-phosphate dehydrogenase [NAD(+)], cytoplasmic (Gpd1l)
2. Pentadecanoyl-CoA + Glycerol 3-phosphate => Coenzyme A + LPA(15:0/0:0); catalyst: Glycerol-3-phosphate acyltransferase 2, mitochondrial (Gpat2)
3. Transport: LPA(15:0/0:0) [Mitochondrial Outer Membrane] => LPA(15:0/0:0) [Endoplasmic Reticulum Membrane]
4. Eicosanoyl-CoA + LPA(15:0/0:0) => Coenzyme A + PA(15:0/20:0); catalyst: 1-acylglycerol-3-phosphate O-acyltransferase 1
5. Water + PA(15:0/20:0) => Phosphate + DG(15:0/20:0/0:0); catalyst: Lipin 2
6. Clupanodonoyl-CoA + DG(15:0/20:0/0:0) => Coenzyme A + TG(15:0/20:0/22:5(7Z,10Z,13Z,16Z,19Z)); catalyst: Diacylglycerol O-acyltransferase (Dgat1)

Linked pathways
Glycolysis via Dihydroxyacetone phosphate

Proteins
Glycerol-3-phosphate dehydrogenase [NAD(+)] (Gpd1l, D3ZAP9); Glycerol-3-phosphate acyltransferase 2, mitochondrial (Gpat2, D3ZI76); 1-acylglycerol-3-phosphate O-acyltransferase 1; Lipin 2; Diacylglycerol O-acyltransferase 1 (Dgat1, Q9ERM3)

Metabolites
Clupanodonoyl-CoA; Coenzyme A; DG(15:0/20:0/0:0); Dihydroxyacetone phosphate; Eicosanoyl-CoA; Glycerol 3-phosphate; Hydrogen Ion; LPA(15:0/0:0); NAD; NADH; PA(15:0/20:0); Pentadecanoyl-CoA; Phosphate; TG(15:0/20:0/22:5(7Z,10Z,13Z,16Z,19Z)); Water